One subsystem of PlantCoreMetabolism v1.3.0 (cropsinsilico/tissue-specific-FBA-models), a genome-scale metabolic model of an organism or community that the file does not name: 3 reactions.

1. 1.2.1.13-RXN:Glyceraldehyde-3-phosphate dehydrogenase (NADP+) (phosphorylating)
   1,3-Bisphospho-D-glycerate + NADPH + H+ => Glyceraldehyde3-phosphate + NADP + Pi  (plastid)

2. SEDOBISALDOL-RXN:NIL, EC 4.1.2.-
   DIHYDROXY-ACETONE-PHOSPHATE + ERYTHROSE-4P => D-SEDOHEPTULOSE-1-7-P2  (plastid)

3. SEDOHEPTULOSE-BISPHOSPHATASE-RXN:Sedoheptulose-bisphosphatase, EC 3.1.3.37
   D-SEDOHEPTULOSE-1-7-P2 + H2O => Pi + D-SEDOHEPTULOSE-7-P  (plastid)

Subsystem: Calvin-Benson-Basshamcycle